One subsystem of kegg_model (ArnaudBelcour/kegg2bipartitegraph), a genome-scale metabolic model of an organism or community that the file does not name: 35 reactions and 18 genes.

- 3-Fluorobenzoate + NADH + Oxygen + H+ → 3-Fluorocyclohexadiene-cis,cis-1,2-diol-1-carboxylate + NAD+ in the cytosol. 3-fluorobenzoate,NADH:oxygen oxidoreductase (1,2-hydroxylating), encoded by K05549 or K05550 or K05784.
- 3-Fluorocyclohexadiene-cis,cis-1,2-diol-1-carboxylate + NAD+ → 3-Fluorocatechol + NADH + CO2 + H+ in the cytosol. 3-fluorocyclohexadiene-cis,cis-1,2-diol-1-carboxylate:NAD+oxidoreductase (decarboxylating), encoded by K05783.
- 3-Fluorocatechol + Oxygen → 2-Fluoro-cis,cis-muconate in the cytosol. 3-fluorocatechol:oxygen 1,2-oxidoreductase, encoded by K03381.
- 2-Fluoro-cis,cis-muconate → 5-Fluoromuconolactone in the cytosol. 5-fluoromuconolactone lyase (decyclizing), encoded by K01860.
- 5-Fluoromuconolactone + H2O → 2-Maleylacetate + Hydrofluoric acid in the cytosol. 5-fluoromuconolactone lactonohydrolase, encoded by K01061.
- 4-Fluorobenzoate + CoA + ATP → 4-Fluorobenzoyl-CoA + AMP + Diphosphate in the cytosol. 4-fluorobenzoate:CoA ligase, encoded by K14417.
- 4-Fluorobenzoyl-CoA + H2O → 4-Hydroxybenzoyl-CoA + Hydrofluoric acid in the cytosol. 4-fluorobenzoyl CoA fluorohydrolase, encoded by K14418.
- 2-Fluorobenzoate + NADH + H+ + Oxygen → 6-Fluorocyclohexadiene-cis,cis-1,2-diol-1-carboxylate + NAD+ in the cytosol. 2-fluorobenzoate,NADH:oxygen oxidoreductase (1,2-hydroxylating), encoded by K05549 or K05550 or K05784.
- 6-Fluorocyclohexadiene-cis,cis-1,2-diol-1-carboxylate → 3-Fluorocatechol in the cytosol. rxn07911, no gene assigned.
- ATP + 4-Chlorobenzoate + CoA → AMP + Diphosphate + 4-Chlorobenzoyl-CoA in the cytosol. 4-chlorobenzoate:CoA ligase, encoded by K14417.
- 4-Chlorobenzoyl-CoA + H2O → 4-Hydroxybenzoyl-CoA + Cl- + H+ in the cytosol. 4-chlorobenzoyl CoA chlorohydrolase, encoded by K14418.
- 4-Chlorobenzoyl-CoA + Hydrochloric acid + NADP+ → 2,4-Dichlorobenzoyl-CoA + NADPH + H+ in the cytosol. 4-chlorobenzoyl-CoA:NADP+ oxidoreductase (halogenating), no gene assigned.
- 4-Fluorobenzoate + NADH + H+ + Oxygen → 4-Fluorocyclohexadiene-cis,cis-1,2-diol-1-carboxylate + NAD+ in the cytosol. 4-fluorobenzoate,NADH:oxygen oxidoreductase (1,2-hydroxylating), encoded by K05549 or K05550 or K05784.
- 4-Fluorocyclohexadiene-cis,cis-1,2-diol-1-carboxylate + NAD+ → 4-Fluorocatechol + NADH + CO2 + H+ in the cytosol. 4-fluorocyclohexadiene-cis,cis-1,2-diol-1-carboxylate:NAD+oxidoreductase (decarboxylating), encoded by K05783.
- 4-Fluorocatechol + Oxygen → 3-Fluoro-cis,cis-muconate in the cytosol. 4-fluorocatechol:oxygen 1,2-oxidoreductase, encoded by K03381.
- 3-Fluoro-cis,cis-muconate → 4-Fluoromuconolactone in the cytosol. 4-fluoromuconolactone lyase (decyclizing), encoded by K01856.
- 4-Fluoromuconolactone + H2O → 2-Maleylacetate + Hydrofluoric acid in the cytosol. 4-fluoromuconolactone lactonohydrolase, encoded by K01061.
- Bromoxynil + 2 H2O → 3,5-Dibromo-4-hydroxybenzoate + Ammonia in the cytosol. 3,5-dibromo-4-hydroxybenzonitrile aminohydrolase, encoded by K20806.
- 3,5-Dibromo-4-hydroxybenzoate → 2,6-Dibromophenol in the cytosol. rxn07597, no gene assigned.
- 2,6-Dibromophenol → 2,6-Dibromohydroquinone in the cytosol. rxn07598, no gene assigned.
- 2,6-Dibromohydroquinone → 2-Bromomaleylacetate in the cytosol. rxn07599, no gene assigned.
- 2-Bromomaleylacetate + NADH + H+ → 2-Maleylacetate + NAD+ + Bromide in the cytosol. 2-maleylacetate:NAD+ oxidoreductase, encoded by K00217.
- Fluorobenzene + NADH + Oxygen + H+ → 4-Fluorocyclohexadiene-cis,cis-1,2-diol + NAD+ in the cytosol. rxn07892, no gene assigned.
- 4-Fluorocyclohexadiene-cis,cis-1,2-diol + NAD+ → 4-Fluorocatechol + NADH + H+ in the cytosol. rxn07894, no gene assigned.
- CoA + ATP + 2,4-Dichlorobenzoate → Diphosphate + 2,4-Dichlorobenzoyl-CoA + AMP in the cytosol. 2,4-dichlorobenzoate:CoA ligase, no gene assigned.
- 2-Fluorobenzoate + NADH + H+ + Oxygen → 2-Fluorocyclohexadiene-cis,cis-1,2-diol-1-carboxylate + NAD+ in the cytosol. 2-fluorobenzoate,NADH:oxygen oxidoreductase (1,2-hydroxylating), encoded by K05549 or K05550 or K05784.
- 2-Fluorocyclohexadiene-cis,cis-1,2-diol-1-carboxylate → Catechol in the cytosol. rxn07910, no gene assigned.
- 3-Fluorobenzoate + NADH + H+ + Oxygen → 5-Fluorocyclohexadiene-cis,cis-1,2-diol-1-carboxylate + NAD+ in the cytosol. 3-fluorobenzoate,NADH:oxygen oxidoreductase (1,2-hydroxylating), encoded by K05549 or K05550 or K05784.
- 5-Fluorocyclohexadiene-cis,cis-1,2-diol-1-carboxylate + NAD+ → 4-Fluorocatechol + NADH + CO2 + H+ in the cytosol. 5-fluorocyclohexadiene-cis,cis-1,2-diol-1-carboxylate:NAD+oxidoreductase (decarboxylating), encoded by K05783.
- Bromoxynil + 2 NADPH + 2 H+ + Oxygen → 2,6-Dibromohydroquinone + 2 NADP+ + Hydrogen cyanide + H2O in the cytosol. bromoxynil,NADPH:oxygen oxidoreductase, encoded by K03391.
- Fluorobenzene + NADH + H+ + Oxygen → 1-Fluorocyclohexadiene-cis,cis-1,2-diol + NAD+ in the cytosol. rxn07893, no gene assigned.
- 1-Fluorocyclohexadiene-cis,cis-1,2-diol → Catechol + Hydrofluoric acid in the cytosol. rxn07895, no gene assigned.
- Bromoxynil + H2O → 3,5-Dibromo-4-hydroxybenzamide in the cytosol. 3,5-dibromo-4-hydroxybenzamide hydro-lyase (nitrile-forming), encoded by K01721 or K20807.
- 3,5-Dibromo-4-hydroxybenzamide + H2O → 3,5-Dibromo-4-hydroxybenzoate + Ammonia in the cytosol. rxn07596, no gene assigned.
- 2-Chlorobenzoate + Oxygen + NADH → Cl- + Catechol + NAD+ + CO2 in the cytosol. 2-chlorobenzoate,NADH:oxygen oxidoreductase (1,2-hydroxylating, dechlorinating, decarboxylating), encoded by K08686 or K20808 or K20809.

Genes: K03381, K05549, K05550, K05784, K14418, K01061, K14417, K00217, K01856, K20806, K01860, K05783, K03391, K01721, K20807, K08686, K20808, K20809

Subsystem: Fluorobenzoate degradation